# Phospholipid Biosynthesis CL(15:0/15:1(9Z)/18:1(9Z)/20:1(13Z)) (PW760952)

Organism: Escherichia coli
Category: Metabolic

## Description
Phospholipids are membrane components in E. coli. The major phospholipids of E. coli are phosphatidylethanolamine, phosphatidylglycerol and cardiolipin. All phospholipids contain sn-glycerol-3-phosphate esterified with fatty acids at the sn-1 and sn-2 positions. The reaction starts from a glycerone phosphate (dihydroxyacetone phosphate) produced in glycolysis. The glycerone phosphate is transformed to a sn-glycerol 3-phosphate (glycerol 3 phosphate) by NADPH driven glycerol-3-phosphate dehydrogenase. Sn-glycerol 3-phosphate is transformed to a 1-acyl-sn-glycerol 3-phosphate(1-oleyl-2-lyso-phosphatidate , 1-palmitoylglycerol 3-phosphate , 1-stearoyl-sn-glycerol 3-phosphate). This can be achieve by a sn-glycerol-3-phosphate 1-0-acyltransferase that interacts either with a long-chain acyl-CoA or with an acyl-[acp]. The 1-acyl-sn-glycerol 3-phosphate is transformed into a 1,2-diacyl-sn-glycerol 3-phosphate through a 1-acylglycerol-3-phosphate O-acyltransferase. This compound is then converted into a CPD-diacylglycerol through a CTP (phosphatidate cytididyltransferase. CPD-diacylglycerol can be transformed either to a L-1-phosphatidylserine or a L-1-phosphatidylglycerol-phosphate through a phosphatidylserine synthase or a phosphatidylglycerophosphate synthase respectively. The L-1-phosphatidylserine transforms into L-1-phosphatidylethanolamine through a phosphatidylserine decarboxylase, o the other hand L-1-phosphatidylglycerol-phosphate gets transformed into a L-1-phosphatidyl-glycerol through a phosphatidylglycerophosphatase. These 2 products combines produce a cardiolipin and a ethanolamine. The L-1 phosphatidyl-glycerol can also interact with cardiolipin synthase resulting in a glycerol and a cardiolipin.

## References
PMID 26443744